Citric Acid Cycle in Saccharomyces cerevisiae S288C
Subsystem of Results_151012_glucose_0.25_iMM904_NADcorrected_1127_FTHFLm_YPD (tlawrence3/Tasmanian-Devil), a genome-scale metabolic model of Saccharomyces cerevisiae S288C. It holds 16 reactions and 24 genes.
The model file names no subsystems; reactions are grouped by the subsystem or pathway that their identifiers have in BiGG, VMH, KEGG or MetaCyc, so a group may be only a fragment of its pathway.

- Citrate <-> Isocitrate in the cytosol. Aconitate hydratase (EC 4.2.1.3), encoded by ACO1.
- Isocitrate + Nicotinamide adenine dinucleotide phosphate -> 2_Oxoglutarate + CO2 + Nicotinamide adenine dinucleotide phosphate reduced in the cytosol. R_ICDHy, encoded by IDP2.
- Acetyl_CoA + H2O + Oxaloacetate -> Citrate + Coenzyme_A + H in the peroxisome. Citrate synthase (EC 2.3.3.1, 2.3.3.16, 2.3.3.3), encoded by CIT2.
- Fumarate + H2O <-> L_Malate in the cytosol. Fumarase (EC 4.2.1.2), encoded by FUM1.
- L_Malate + Nicotinamide adenine dinucleotide <-> H + Nicotinamide adenine dinucleotide reduced + Oxaloacetate in the cytosol. Malate dehydrogenase (EC 1.1.1.299, 1.1.1.37), encoded by MDH2.
- Flavin adenine dinucleotide oxidized + Succinate <-> Flavin adenine dinucleotide reduced + Fumarate in the mitochondrion. Succinate dehydrogenase (EC 1.3.5.1), encoded by (SDH3 and SDH1 and SDH2 and SHH4) or (SDH4 and SDH1 and SDH2 and SHH3) or (SDH4 and SDH9 and SDH3 and SDH2) or (SDH4 and SDH3 and SDH1 and SDH2).
- Fumarate + H2O <-> L_Malate in the mitochondrion. Fumarase  mitochondrial (EC 4.2.1.2), encoded by FUM1.
- L_Malate + Nicotinamide adenine dinucleotide <-> H + Nicotinamide adenine dinucleotide reduced + Oxaloacetate in the mitochondrion. Malate dehydrogenase  mitochondrial (EC 1.1.1.299, 1.1.1.37), encoded by MDH1.
- Acetyl_CoA + H2O + Oxaloacetate -> Citrate + Coenzyme_A + H in the mitochondrion. Citrate synthase (EC 2.3.3.1, 2.3.3.16, 2.3.3.3), encoded by CIT1 or CIT3.
- Citrate <-> Isocitrate in the mitochondrion. Aconitate hydratase (EC 4.2.1.3), encoded by ACO1 or ACO2.
- Isocitrate + Nicotinamide adenine dinucleotide -> 2_Oxoglutarate + CO2 + Nicotinamide adenine dinucleotide reduced in the mitochondrion. Isocitrate dehydrogenase  NAD (EC 1.1.1.286, 1.1.1.41), encoded by IDH1 and IDH2.
- 2_Oxoglutarate + H + Lipoamide <-> CO2 + S_Succinyldihydrolipoamide in the mitochondrion. Oxoglutarate dehydrogenase  lipoamide (EC 1.2.4.2), encoded by KGD1 and KGD2 and LPD1.
- Coenzyme_A + S_Succinyldihydrolipoamide -> Dihydrolipoamide + Succinyl_CoA in the mitochondrion. Oxoglutarate dehydrogenase  dihydrolipoamide S succinyltransferase (EC 2.3.1.61), encoded by KGD1 and KGD2 and LPD1.
- ATP + Coenzyme_A + Succinate <-> ADP + Phosphate + Succinyl_CoA in the mitochondrion. Succinate  CoA ligase  ADP forming (EC 6.2.1.5), encoded by LSC2 and LSC1.
- Isocitrate + Nicotinamide adenine dinucleotide phosphate -> 2_Oxoglutarate + CO2 + Nicotinamide adenine dinucleotide phosphate reduced in the mitochondrion. Isocitrate dehydrogenase  NADP (EC 1.1.1.42), encoded by IDP1.
- Ubiquinone_6 + Succinate <-> Fumarate + Ubiquinol_6 in the mitochondrion. Succinate dehydrogenase  ubiquinone 6   mitochondrial (EC 1.3.5.1), encoded by (SDH4 and SDH3 and SDH1 and SDH2) or (SDH3 and SDH1 and SDH2 and SHH4) or (SDH4 and SDH1 and SDH2 and SHH3) or (SDH4 and SDH9 and SDH3 and SDH2).